480.345 (emmamglass/PATHGENN), a genome-scale metabolic model of Moraxella catarrhalis: subsystems with one or two reactions
The model file names no subsystems; reactions are grouped by the subsystem or pathway that their identifiers have in BiGG, VMH, KEGG or MetaCyc, so a group may be only a fragment of its pathway.
Gene identifiers with a prefix, such as mct:MCR_0073, appear to be sequence matches in KEGG and can belong to other species.

pyruvate fermentation to acetate and lactate I
- CoA + NAD + Pyruvate <=> CO2 + Acetyl-CoA + NADH in the cytosol. Pyruvate Dehydrogenase (EC 1.2.1.-, 1.2.1.M10, 1.2.4.1), encoded by mct:MCR_0073 or lte:JMUB4039_0651 or mct:MCR_0892 or mcs:DR90_986.

superpathway of cytosolic glycolysis (plants), pyruvate dehydrogenase and TCA cycle
- NAD + CoA + 2-Oxoglutarate <=> Succinyl-CoA + NADH + CO2 in the cytosol. 2-Oxoglutarate dehydrogenase complex (EC 1.2.1.M9, 1.2.4.2, 1.8.1.4), encoded by mct:MCR_0073 or mcs:DR90_11 or lte:JMUB4039_0651 or mct:MCR_0071.

Kdo transfer to lipid IVA III (Chlamydia)
- CMP-KDO + kdo2-lipid iva <=> Kdo3-lipid IVA + CMP + H+ in the cytosol. Cmp-3-Deoxy-D-Manno-Oct-2-Ulosonate:(Kdo)2-Lipid Iva 3-Deoxy-D-Manno-Oct-2-Ulosonate Transferase [(2->8) Glycosidic Bond-Forming] (EC 2.4.99.14), encoded by mct:MCR_1375.

superpathway of seleno-compound metabolism
- Selenide + O-Acetyl-L-serine <=> Selenocysteine + Acetate in the cytosol. O3-Acetyl-L-serine acetate-lyase (adding hydrogen sulfide) (EC 2.5.1.47), encoded by pfla:Pflav_073950 or mcs:DR90_135.

Aminoacyl-tRNA biosynthesis
- Glu-tRNA(Gln) + H2O + ATP + L-Glutamine <=> Gln-tRNA(Gln) + ADP + Phosphate + L-Glutamate + H+ in the cytosol. Glu-Trna(Gln):L-Glutamine Amido-Ligase(Adp-Forming) (EC 6.3.5.7), encoded by mct:MCR_1589 or mct:MCR_1590 or mct:MCR_1592.
- Asn-tRNA(Asn) + ADP + Phosphate + L-Glutamate + 2 H+ <=> Asp-tRNA(Asn) + H2O + ATP + L-Glutamine in the cytosol. Asp-tRNA(Asn):L-glutamine amido-ligase (ADP-forming) (EC 6.3.5.6), encoded by mct:MCR_1589 or mct:MCR_1590 or mct:MCR_1592.

Naphthalene degradation
- (2-Naphthyl)methanol + NAD <=> 2-Naphthaldehyde + NADH + H+ in the cytosol. Alcohol:Nad+ Oxidoreductase (EC 1.1.1.1), encoded by mct:MCR_0444 or ptb:DER53_04130 or bmu:Bmul_5179.
- 1-Naphthalenemethanol + NAD <=> 1-Naphthaldehyde + NADH + H+ in the cytosol. 1-Hydroxymethylnaphthalene:Nad+ Oxidoreductase (EC 1.1.1.1), encoded by mct:MCR_0444 or ptb:DER53_04130 or bmu:Bmul_5179.

Retinol metabolism
- Retinol + NAD <=> Retinal + NADH + H+ in the cytosol. Retinol Dehydrogenase (EC 1.1.1.1, 1.1.1.105), encoded by mct:MCR_0444 or ptb:DER53_04130 or bmu:Bmul_5179.

molybdenum cofactor biosynthesis
- Molybdopterin + ATP <=> 5'-O-{[({[(5aR,8R,9aR)-2-amino-4-oxo-6-sulfanyl-7-sulfido-3,5,5a,8,9a,10-hexahydro-4H-pyrano[3,2-g]pteridin-8-yl]methoxy}phosphinato)oxy]phosphinato}adenosine + PPi in the cytosol. ATP:molybdopterin adenylyltransferase (EC 2.7.7.75), encoded by mct:MCR_0760 or bbay:A4V04_07180 or rpne:NCTC8284_03738.
- Molybdate + 5'-O-{[({[(5aR,8R,9aR)-2-amino-4-oxo-6-sulfanyl-7-sulfido-3,5,5a,8,9a,10-hexahydro-4H-pyrano[3,2-g]pteridin-8-yl]methoxy}phosphinato)oxy]phosphinato}adenosine + H+ <=> Mo-molybdopterin + H2O + AMP in the cytosol. Adenylyl-Molybdopterin:Molybdate Molybdate Transferase (Amp-Forming) (EC 2.10.1.1), encoded by aai:AARI_04680 or iva:Isova_2221 or mcs:DR90_1185.

unsaturated, even numbered fatty acid beta-oxidation
- 3-Hydroxybutanoyl-CoA <=> H2O + Crotonyl-CoA in the cytosol. Atech2 (EC 4.2.1.119, 4.2.1.17, 4.2.1.55), encoded by smic:SmB9_22580 or ecog:FIV45_15430 or dex:HWD60_13890.

Ethylbenzene degradation
- Benzoyl acetyl-CoA + CoA <=> Benzoyl-CoA + Acetyl-CoA in the cytosol. R05506 (EC 2.3.1.-, 2.3.1.16), encoded by mcs:DR90_1803.

cyanate degradation
- H+ + H2CO3 <=> H2O + CO2 in the cytosol. Carbonic acid hydro-lyase (EC 4.2.1.1), encoded by mct:MCR_0745 or alg:AQULUS_11450 or mct:MCR_1435.

trehalose degradation I (low osmolarity)
- H2O + Trehalose 6-phosphate <=> beta-D-Glucose + beta-D-Glucose 6-phosphate in the cytosol. R06113 (EC 3.2.1.122, 3.2.1.93), encoded by elp:P12B_c3817.

Synthesis and degradation of ketone bodies
- Acetoacetate + Succinyl-CoA <=> Acetoacetyl-CoA + Succinate in the cytosol. Succinyl-Coa:Acetoacetate Coa-Transferase (EC 2.8.3.5), encoded by mct:MCR_0737 or mct:MCR_0738.

superpathway of (Kdo)2-lipid A biosynthesis
- D-Ribulose5-phosphate <=> D-Arabinose5-phosphate in the cytosol. D-Arabinose-5-Phosphate Aldose-Ketose-Isomerase (EC 5.3.1.13), encoded by mcs:DR90_971.

Biosynthesis of ansamycins
- Aminofructose 6-phosphate + ribose-5-phosphate <=> Iminoerythrose 4-phosphate + Sedoheptulose7-phosphate in the cytosol. 1-deoxy-1-imino-D-erythrose 4-phosphate synthase (EC 2.2.1.1), encoded by mct:MCR_0537.

Lysine degradation
- 5-Oxopentanoate + H2O + NAD <=> Glutarate + NADH + 2 H+ in the cytosol. glutarate-semialdehyde:NAD+ oxidoreductase (EC 1.2.1.20), encoded by mcat:MC25239_00801.
- L-Lysine <=> L-beta-Lysine in the cytosol. L-Lysine 2,3-aminomutase (EC 5.4.3.2), encoded by tgr:Tgr7_1231.

enterobacterial common antigen biosynthesis
- UDP-N-acetylglucosamine + Undecaprenylphosphate <=> Undecaprenyl diphospho N-acetyl-glucosamine + UMP in the cytosol. Udp-N-Acetyl-D-Glucosamine:Undecaprenyl-Phosphate N-Acetyl-D-Glucosamine Phosphotransferase (EC 2.7.8.33), encoded by gur:Gura_3046.

Ascorbate and aldarate metabolism
- Glucurone + 2 H2O + NAD <=> D-Glucarate + NADH + 3 H+ in the cytosol. D-Glucuronolactone:NAD+ oxidoreductase (EC 1.2.1.3), encoded by sld:T261_0279.

Fluorobenzoate degradation
- 5-Fluoromuconolactone + H2O <=> F- + 2 H+ + Maleylacetate in the cytosol. 5-fluoromuconolactone lactonohydrolase (EC 3.1.1.45), encoded by nmv:NITMOv2_1414 or xba:C7S18_18470.
- 4-Fluoromuconolactone + H2O <=> 2 H+ + F- + Maleylacetate in the cytosol. 4-fluoromuconolactone lactonohydrolase (EC 3.1.1.45), encoded by nmv:NITMOv2_1414 or xba:C7S18_18470.

D-Alanine metabolism
- L-Alanine <=> D-Alanine in the cytosol. ALAR (EC 5.1.1.1), encoded by mcs:DR90_861.
- ATP + 2 D-Alanine => ADP + Phosphate + H+ + Ala-Ala in the cytosol. ALAALAr (EC 6.3.2.4), encoded by mct:MCR_0284.

Sphingolipid metabolism
- Sulfatide + H2O <=> Cerebroside + Sulfate + H+ in the cytosol. Sulfatide sulfohydrolase (EC 3.1.6.1, 3.1.6.8), encoded by vir:X953_15095.

Steroid hormone biosynthesis
- Estrone 3-sulfate + H2O => Estrone + Sulfate + H+ in the cytosol. Estrone 3-sulfate sulfohydrolase (EC 3.1.6.1, 3.1.6.2), encoded by vir:X953_15095.

Biosynthesis of type II polyketide backbone
- 3,5,7,9,11,13,15-Heptaoxo-hexadecanoyl-[acp] <=> 7,9,12-Octaketide intermediate 1 in the cytosol. R09259, encoded by mau:Micau_4017.

Butirosin and neomycin biosynthesis
- NAD + FMNH2 <=> NADH + FMN + H+ in the cytosol. FMNH2:NAD+ oxidoreductase (EC 1.5.1.-, 1.5.1.29, 1.5.1.39), encoded by lje:BUE77_07800.

Lipoic acid metabolism
- Apoprotein + Octanoyl-ACP <=> Protein N6-(octanoyl)lysine + H+ + ACP in the cytosol. octanoyl-[acp]:protein N6-octanoyltransferase (EC 2.3.1.181), encoded by mct:MCR_1153.

Caprolactam degradation
- 2-Oxepanone + H2O => 6-Hydroxyhexanoate + H+ in the cytosol. epsilon-Caprolactone lactonohydrolase (EC 3.1.1.-, 3.1.1.17), encoded by lmoi:VV02_16325.

Inositol phosphate metabolism
- Inositol 1-phosphate + H2O => L-Inositol + Phosphate in the cytosol. 1D-myo-Inositol 1-phosphate phosphohydrolase (EC 3.1.3.25), encoded by mcs:DR90_517.
- Inositol 4-phosphate + H2O => Phosphate + L-Inositol in the cytosol. 1D-myo-Inositol 4-phosphate phosphohydrolase (EC 3.1.3.25), encoded by mcs:DR90_517.

Streptomycin biosynthesis
- Inositol 3-phosphate + H2O => Phosphate + L-Inositol in the cytosol. Myo-Inositol-1(Or 4)-Monophosphatase (EC 3.1.3.25), encoded by mcs:DR90_517.

Galactose metabolism
- UDP-glucose <=> UDP-galactose in the cytosol. 4-epimerase (EC 5.1.3.2), encoded by mcat:MC25239_01716.

Xylene degradation
- 4-Methylcatechol + O2 => 2-Hydroxy-5-methyl-cis,cis-muconic semialdehyde + H+ in the cytosol. 4-Methylcatechol:oxygen 2,3-oxidoreductase(decyclizing) (EC 1.13.11.2), encoded by mmai:sS8_2508.
- O2 + 3-Methylcatechol => 2-Hydroxy-6-oxo-hept-2,4-dienoate + H+ in the cytosol. 3-Methylcatechol:oxygen 2,3-oxidoreductase(decyclizing) (EC 1.13.11.2), encoded by mmai:sS8_2508.

4-coumarate degradation (anaerobic)
- NAD(P)+ + H2O + p-Hydroxybenzaldehyde => NADH-P-OR-NOP + 2 H+ + 4-Hydroxybenzoate in the cytosol. 4-hydroxybenzaldehyde dehydrogenase (EC 1.2.1.-), no gene assigned.

superpathway of fatty acid biosynthesis initiation (E. coli)
- Malonyl-acyl-carrierprotein- => CO2 + Acetyl-ACP in the cytosol. Malonyl-[Acyl-Carrier-Protein] Carboxy-Lyase (EC 2.3.1.-, 2.3.1.41, 4.1.1.-), no gene assigned.

iron reduction and absorption
- 2 Fe2+ [extracellular] => 2 Fe2+ [cytosol]. RXN-9458.ce, no gene assigned.